Folate metabolism in Lachnospiraceae bacterium 9 1 43BFAA
Subsystem of AGORA2 Lachnospiraceae bacterium 9 1 43BFAA, a genome-scale metabolic model of Lachnospiraceae bacterium 9 1 43BFAA, version 2.01. It holds 11 reactions and 9 genes.
Reactions are grouped by the subsystem they have in other AGORA2 strains.

- meso-2,6-Diaminoheptanedioate + H2O + NADP+ ⇌ H+ + L-2-Amino-6-oxopimelate + NADPH + Ammonium in the cytoplasm. Meso-diaminopimelate D-dehydrogenase (EC 1.4.1.16), encoded by HMPREF0987_RS13175. MetaNetX MNXR93769.
- ATP + Dihydropteroate + L-glutamate → ADP + 7,8-Dihydrofolate + H+ + phosphate in the cytoplasm. dihydrofolate synthase (EC 6.3.2.12), encoded by HMPREF0987_RS04690 and HMPREF0987_RS04690. MetaNetX MNXR32670.
- 7,8-Dihydrofolate + NADP+ ⇌ Folate + NADPH in the cytoplasm. dihydrofolate reductase (EC 1.5.1.3), encoded by HMPREF0987_RS05900 or HMPREF0987_RS07435 or HMPREF0987_RS05895. MetaNetX MNXR2269.
- 7,8-Dihydrofolate + H+ + NADPH ⇌ NADP+ + 5,6,7,8-Tetrahydrofolate in the cytoplasm. Dihydrofolate Reductase (EC 1.5.1.3), encoded by HMPREF0987_RS05900 or HMPREF0987_RS07435 or HMPREF0987_RS05895. Rhea 15012; KEGG R00939; MetaNetX MNXR97401.
- ATP + L-glutamate + 5,6,7,8-Tetrahydrofolate → ADP + H+ + phosphate + Tetrahydrofolyl-[Glu](2) in the cytoplasm. TetrahydrofolateL-glutamate gamma-ligase (ADP-forming) (EC 6.3.2.17), encoded by HMPREF0987_RS04690 and HMPREF0987_RS04690. MetaNetX MNXR82872.
- ATP + Formate + 5,6,7,8-Tetrahydrofolate → 10-Formyltetrahydrofolate + ADP + phosphate in the cytoplasm. Formate-Tetrahydrofolate Ligase (EC 6.3.2.17), encoded by HMPREF0987_RS01690. MetaNetX MNXR2319.
- 10-Formyltetrahydrofolate + ATP + 4 L-glutamate → 10-formyltetrahydrofolate-[Glu](5) + ADP + 3 H2O + H+ + phosphate in the cytoplasm. Folylpolyglutamate Synthetase (10Fthf) (EC 6.3.2.17), encoded by HMPREF0987_RS04690 and HMPREF0987_RS04690. MetaNetX MNXR81305.
- H2O + 5,10-Methenyltetrahydrofolate ⇌ 10-Formyltetrahydrofolate + H+ in the cytoplasm. Methenyltetrahydrofolate Cyclohydrolase (EC 3.5.4.9), encoded by HMPREF0987_RS01690 or (HMPREF0987_RS01685 and HMPREF0987_RS01685). Rhea 23703; KEGG R01655; MetaNetX MNXR101748.
- 5-formyltetrahydrofolate(2-) + ATP → ADP + 5,10-Methenyltetrahydrofolate + phosphate in the cytoplasm. 5-Formethyltetrahydrofolate Cyclo-Ligase (EC 6.3.3.2), encoded by HMPREF0987_RS00820. Rhea 10491; KEGG R02301; MetaNetX MNXR99668.
- 5,10-Methylenetetrahydrofolate + NADP+ ⇌ 5,10-Methenyltetrahydrofolate + NADPH in the cytoplasm. Methylenetetrahydrofolate Dehydrogenase (NADP) (EC 1.5.1.5), encoded by HMPREF0987_RS01685 and HMPREF0987_RS01685. Rhea 22815; KEGG R01220; MetaNetX MNXR101749.
- 5-Methyltetrahydrofolate + NADP+ ⇌ 2 H+ + 5,10-Methylenetetrahydrofolate + NADPH in the cytoplasm. methylenetetrahydrofolate reductase NADPH2 (EC 1.5.1.20), encoded by HMPREF0987_RS00645. MetaNetX MNXR3645.